KBase model GCF_000091125.1: Histidine metabolism
Organism: Sphingobium indicum UT26S
12 reactions and 18 genes.
The model file names no subsystems; reactions are grouped by the subsystem or pathway that their identifiers have in BiGG, VMH, KEGG or MetaCyc, so a group may be only a fragment of its pathway.

- 2-Oxoglutarate + L-histidinol-phosphate ⇌ L-Glutamate + imidazole acetol-phosphate in the cytosol. 5-Amino-2-oxopentanoate:2-oxoglutarate aminotransferase (EC 2.6.1.9), encoded by hisC [SJA_RS00615].
- ATP + PRPP → PPi + H+ + Phosphoribosyl-ATP in the cytosol. 1-(5-phospho-D-ribosyl)-ATP:diphosphate phospho-alpha-D-ribosyl-transferase (EC 2.4.2.17), encoded by hisG [SJA_RS01365] or SJA_RS00895.
- H2O + Phosphoribosyl-ATP → PPi + 2 H+ + Phosphoribosyl-AMP in the cytosol. Phosphoribosyl-ATP pyrophosphohydrolase (EC 3.6.1.31), encoded by hisI [SJA_RS09000] and hisI [SJA_RS10245] and SJA_RS07310.
- H2O + Phosphoribosyl-AMP ⇌ phosphoribosylformiminoaicar-phosphate in the cytosol. 1-(5-phospho-D-ribosyl)-AMP 1,6-hydrolase (EC 3.5.4.19), encoded by hisI [SJA_RS09000] and hisI [SJA_RS10245] and SJA_RS07310.
- H+ + phosphoribosylformiminoaicar-phosphate ⇌ phosphoribulosylformimino-AICAR-phosphate in the cytosol. N-(5'-Phospho-D-ribosylformimino)-5-amino-1- (5''-phospho-D-ribosyl)-4-imidazolecarboxamide ketol-isomerase (EC 5.3.1.16), encoded by hisA [SJA_RS07325].
- L-Glutamine + phosphoribulosylformimino-AICAR-phosphate → L-Glutamate + 2 H+ + D-erythro-imidazol-glycerol-phosphate + AICAR in the cytosol. Imidazole-glycerol-3-phosphate synthase (EC 2.4.2.-, 4.1.3.-, 4.3.2.10), encoded by hisH [SJA_RS07330] and hisF [SJA_RS07320].
- D-erythro-imidazol-glycerol-phosphate → H2O + imidazole acetol-phosphate in the cytosol. D-erythro-1-(Imidazol-4-yl)glycerol 3-phosphate hydro-lyase (EC 4.2.1.19), encoded by hisB [SJA_RS07335].
- H2O + L-histidinol-phosphate → Phosphate + L-Histidinol in the cytosol. L-Histidinol-phosphate phosphohydrolase (EC 3.1.3.15), encoded by hisN [SJA_RS01585].
- NAD + L-Histidinol ⇌ NADH + H+ + L-Histidinal in the cytosol. L-Histidinol:NAD+ oxidoreductase (EC 1.1.1.23), encoded by hisD [SJA_RS01360].
- H2O + NAD + L-Histidinal → NADH + 2 H+ + L-Histidine in the cytosol. L-Histidinal:NAD+ oxidoreductase (EC 1.1.1.23), encoded by hisD [SJA_RS01360].
- H2O + NAD + Imidazole acetaldehyde → NADH + 2 H+ + 4-Imidazoleacetate in the cytosol. Imidazole acetaldehyde:NAD+ oxidoreductase (EC 1.2.1.3), encoded by SJA_RS01155 and SJA_RS13010 and SJA_RS06545 and SJA_RS19115 and adh [SJA_RS19505] and SJA_RS02405.
- H+ + 4-Imidazolone-5-propanoate ⇌ H2O + Urocanate in the cytosol. 4,5-Dihydro-4-oxo-5-imidazolepropanoate hydro-lyase (EC 4.2.1.49), encoded by SJA_RS15425.